Exchange/demand reaction in Escherichia coli P0302308 11
Subsystem of AGORA2 Escherichia coli P0302308 11, a genome-scale metabolic model of Escherichia coli P0302308 11, version 2.01. It holds 572 reactions and 108 genes.

reaction | equation | compartment | EC | gene rule | PMID
DM_atp_c_: Demand for ATP, Cytosolic | ATP + H2O -> ADP + H+ + phosphate | cytosol | - | - | -
dreplication: DNA replication | -> DNA replication | cytosol | - | ECP030230811_RS20825 and ECP030230811_RS00990 and unknown genes and ECP030230811_RS17480 and ECP030230811_RS17250 and ECP030230811_RS22125 and ECP030230811_RS12685 and ECP030230811_RS21415 and ECP030230811_RS20815 and ECP030230811_RS06875 and ECP030230811_RS02740 and ECP030230811_RS07685 and ECP030230811_RS20830 and ECP030230811_RS17290 and ECP030230811_RS13745 and ECP030230811_RS03525 and unknown genes and (ECP030230811_RS25880 or ECP030230811_RS25370 or ECP030230811_RS29190 or ECP030230811_RS22815) and unknown gene | -
pbiosynthesis: Protein biosynthesis | -> Protein biosynthesis | cytosol | - | ECP030230811_RS22415 and ECP030230811_RS21525 and ECP030230811_RS10180 and ECP030230811_RS05910 and (ECP030230811_RS12090 or ECP030230811_RS11940) and unknown gene and ECP030230811_RS01010 and ECP030230811_RS21580 and ECP030230811_RS10185 and ECP030230811_RS23590 and ECP030230811_RS21540 and ECP030230811_RS18750 and ECP030230811_RS21550 and ECP030230811_RS18305 and ECP030230811_RS21505 and ECP030230811_RS21635 and ECP030230811_RS23600 and ECP030230811_RS20465 and ECP030230811_RS21520 and unknown gene and ECP030230811_RS10210 and ECP030230811_RS10200 and ECP030230811_RS15125 and ECP030230811_RS21590 and ECP030230811_RS03015 and unknown gene and (ECP030230811_RS22130 or ECP030230811_RS01865) and ECP030230811_RS21500 and (ECP030230811_RS23170 or ECP030230811_RS16230) and ECP030230811_RS10725 and ECP030230811_RS06825 and ECP030230811_RS18100 and ECP030230811_RS18965 and ECP030230811_RS10675 and ECP030230811_RS21515 and (ECP030230811_RS01860 or ECP030230811_RS21575) and ECP030230811_RS21565 and ECP030230811_RS21480 and ECP030230811_RS14760 and ECP030230811_RS05360 and ECP030230811_RS21535 and ECP030230811_RS21545 and ECP030230811_RS10195 and ECP030230811_RS22405 and ECP030230811_RS21585 and ECP030230811_RS18300 and ECP030230811_RS21510 and ECP030230811_RS21600 and ECP030230811_RS20470 and ECP030230811_RS20835 and ECP030230811_RS21485 and ECP030230811_RS09785 and (ECP030230811_RS01090 or ECP030230811_RS13685 or ECP030230811_RS13700) and ECP030230811_RS21475 and ECP030230811_RS21555 and ECP030230811_RS18745 and ECP030230811_RS17475 and ECP030230811_RS14775 and ECP030230811_RS18000 and ECP030230811_RS22410 and ECP030230811_RS21560 and ECP030230811_RS20045 and ECP030230811_RS21470 and ECP030230811_RS00100 and ECP030230811_RS21490 and ECP030230811_RS23890 and ECP030230811_RS23605 and ECP030230811_RS20050 and ECP030230811_RS14245 and ECP030230811_RS00915 and ECP030230811_RS21465 and ECP030230811_RS21495 and unknown gene and ECP030230811_RS03535 and ECP030230811_RS00085 and ECP030230811_RS18105 and ECP030230811_RS21530 | -
rtranscription: RNA transcription | -> RNA transcription | cytosol | - | ECP030230811_RS21595 and ECP030230811_RS17485 and ECP030230811_RS17430 and ECP030230811_RS22425 and unknown gene and ECP030230811_RS22420 and ECP030230811_RS14525 and ECP030230811_RS18020 and unknown gene and ECP030230811_RS13370 and ECP030230811_RS20840 and ECP030230811_RS14765 and unknown gene | -
Boundary reactions, cytosol, leaves the system: 4-Hydroxy-benzyl alcohol; 5-deoxyribose; 5-Methylthio-D-ribose; S-Adenosyl-4-methylthio-2-oxobutanoate; glycolaldehyde; Hydroquinone; Sodium; Biotin; 5-Deoxyadenosine; glycine betaine; KDO(2)-lipid IV(A) with laurate; [ThiS protein].
Boundary reactions, cytosol, both ways: 4,5-dihydroxy-2,3-pentanedione; Produced biomass; Peptidoglycan polymer (n-1 subunits); 5,6-Dimethylbenzimidazole; Sulfur; Thiocarboxy-[ThiS protein].
Boundary reactions, extracellular space, both ways: 1,5-Diaminopentane; 1-hydroxy S-ibuprofen; 1-hydroxy S-ibuprofen-glucuronide; 1-OH-midazolam-glucuronide; 1-OH-midazolam; 2-Dehydro-3-deoxy-D-gluconate; 2-Demethylmenaquinone 8; 2-hydroxy-atorvastatin-acid / ortho-hydroxy-atorvastatin acid; 2-hydroxy-atorvastatin-acyl-glucuronide; 2-hydroxy-atorvastatin-lactone / ortho-hydroxy-atorvastatin lactone; 2-hydroxy-atorvastatin-lactone-glucuronide; 2-hydroxy-S-ibuprofen; 2-hydroxy S-ibuprofen-glucuronide; 2-Hydroxyphenylacetate; 2-Oxobutanoate; 2-Hydroxycarbamazepine; 2-Hydroxy Carbamazepine Glucuronide; 2-Hydroxymetronidazole; 2-Hydroxymetronidazole Glucuronide; 3-hydroxy S-ibuprofen; 3-hydroxy S-ibuprofen-glucuronide; 3-methoxy-acetaminophen; 3-Hydroxycarbamazepine; 3-Hydroxy Carbamazepine Glucuronide; 3-Hydroxydesloratadine; 3-Hydroxydesloratadine Glucuronide; 3-Hydroxy N-Desethylamiodarone (3-Hydroxy_MDEA) (M8); 3-Hydroxy N-Desethylamiodarone Glucuronide (3-Hydroxy_MDEA_Glc) (M15); 3-Hydroxymorphinan; 3-Hydroxymorphinan O-Glucuronide; 4-Aminobutanoate; 4-Aminobenzoate; 4-Dehydroxytempol; 4-Dehydroxytempol 1-O-Glucuronide; 4-OH-midazolam-glucuronide; 4-Hydroxydiclofenac; 4-Hydroxydiclofenac Glucuronide; 4-Hydroxybenzyl Ketoprofen; 4-Hydroxybenzyl Ketoprofen Glucuronide; 4-Hydroxy Levamisole (M1); 4-Hydroxy Levamisole Glucuronide; 4-Hydroxymethamphetamine; 4-Hydroxymethamphetamine Glucuronide; 4-Hydroxypropanolol; 4-Hydroxypropranolol Glucuronide; 4-Hydroxytriazolam; 4-Hydroxy Triazolam Glucuronide; 4-Hydroxyvoriconazole; 4-Hydroxyvoriconazole Glucuronide; 4-OH-midazolam; 5-Aminosalicylic Acid (Mesalamine); 5-Fluorouracil; 5-Methyltetrahydrofolate; 5-Hydroxy-Sulfapyridine; 5-Hydroxy-Sulfapyridine-O-Glucuronide; 5-hydroxy-fluvastatin; 5-hydroxy-fluvastatin-glucuronide; 6-beta-OH-gliclazide; 6-beta-OH-gliclazide-glucuronide; 6-hydroxy-fluvastatin; 6-hydroxy-fluvastatin-glucuronide; 7-Aminoclonazepam; 7-beta-OH-gliclazide; 7-beta-OH-gliclazide-glucuronide; 7-Dehydrochenodeoxycholate; 3alpha,12alpha-Dihydroxy-7-oxo-5beta-cholanate; 7-hydroxy-Efavirenz; 7-hydroxy-Efavirenz Glucuronide; 8,14-Dihydroxyefavirenz; 8,14-Dihydroxyefavirenz Glucuronide; 8-hydroxy-Efavirenz; 8-hydroxy-Efavirenz Glucuronide; chenodeoxycholate; L-cysteate(1-); N-Hydroxylated Phenacetin; N-Hydroxylated Phenacetin Glucuronide; R-6-Hydroxywarfarin; R-6-Hydroxywarfarin Glucuronate; R-7-Hydroxywarfarin; R-7-Hydroxy Warfarin Glucuronate; R-8-Hydroxywarfarin; R-8-Hydroxywarfarin Glucuronate; S-4-Hydroxywarfarin; S-4-Hydroxywarfarin Glucuronate; S-6-Hydroxywarfarin; S-6-Hydroxywarfarin Glucuronate; Acetate; N-Acetyl-5-Aminosalicylic Acid; Acetyl 4-Aminobenzoylglycine; Acetyl 4-Aminobenzoylglycine Glucuronide; Acetaldehyde; N-acetyl-D-glucosamine; N-Acetylisoniazid; acetaminophen/ paracetamol; Acetaminophen Glucuronide; Acetaminophen glucuronide; Adenosine; Adenosylcobalamin; 2-Oxoglutarate; D-alanine; L-alanine; L-alanyl-L-aspartate; L-alanyl-L-glutamine; L-alanyl-L-glutamate; L-alanylglycine; L-alanyl-L-histidine; L-alanyl-L-leucine; L-alanyl-L-threonine; Allantoin; 4-Hydroxyalprazolam; 4-Hydroxyalprazolam Glucuronide; Alpha-Hydroxyalprazolam; Alpha-Hydroxyalprazolam Glucuronide; Desmethylalfentanil (AM14); Desmethylalfentanil Glucuronide (AM14 Glucuronide); AM1c (cyclosporine); AM1c-glucuronide (cyclosporine); N-(4-Hydroxyphenyl)Propanamide (AM5); N-(4-Hydroxyphenyl)Propanamide Glucuronide (AM5 Glucuronide); Desmethylnoralfentanil (AM6); Desmethylnoralfentanil Glucuronide (AM6 Glucuronide); Amiodarone; Carboxylamiodarone (M12); Carboxylamiodarone Glucuronide (M19); Amiodarone Glucuronide (M16); 4-Aminobenzoylglycine; 4-Aminobenzoylglycine Glucuronide; Oxidation Product Of M3 M6; Amantadine M6 Glucuronide; 7-Amino Nitrozepam; L-arabinose; Arbutin; L-arginine; L-asparagine; arsenite; arsenate; L-aspartate; atorvastatin-acid; atorvastatin-acyl-glucuronide / G2; atorvastatin-ether-glucuronide -G1; atorvastatin-lactone; atorvastatin-lactone-ether-glucuronide / G3; (Bis-(P-Hydroxyphenyl)-Pyridyl-2-Methane; Bis-(P-Hydroxy-Phenyl)-Pyridyl-2-Methane Glucuronide; BILR 355; BILR M10; BILR M12; BILR M14; BILR M15; BILR M16.
Boundary reactions, extracellular space, both ways: BILR M7; Bosentan; Bosentan Glucuronide; Biotin; butanesulfonate; benzoate; Benzoic Acid Glucuronide; Benzamide; calcium(2+); S-carboxy ibuprofen; S-carboxy ibuprofen glucuronide; Cob(I)alamin; Cob(II)alamin; Carbamazepine; Carbamazepine Glucuronide; Cadmium; CD6168; CD6168 Glucuronide; cellobiose; L-cysteinylglycine; Chloramphenicol; Chloramphenicol 3-Glucuronide; Choline; Cholate; Citrate; Chloride; Celecoxib; Carboxycelecoxib; Carboxycelecoxib Glucuronide; Celecoxib Glucuronide; Clopidogrel Carboxylic Acid; Clopidogrel Acyl-Beta-D-Glucuronide; Carbon dioxide; Co2+; L-Carnitine; cerivastatin-M1; cerivastatin-M23; cytosine; crotonobetaine; Cu2+; cerivastatin-M1-glucuronide; cerivastatin-M23-glucuronide; Cyanate; Cytidine; Clonazepam; Deaminated Amiodarone (M5); Deaminated Amiodarone Glucuronide (M14); 2-deoxyadenosine; Diclofenac; Diclofenac Acyl Glucuronide; Deoxycytidine; Di-N-Desethylamiodarone (DDEA); Di-N-Desethylamiodarone Glucuronide Conjugate (DDEA_Glc); Desmethylastemizole; Desmethylastemozole Glucuronide; Gemcitabine; 2,2-Difluorodeoxyuridine; Deoxyguanosine; 5,6-Dihydro-5-fluorouracil; 2,3-dihydroxicinnamic acid; 3-(2,3-Dihydroxyphenyl)propanoate; Digoxin; Digoxin 16-Glucuronide; Deoxyinosine; Deleobuvir; Deleobuvir Glucuronide; Dimethylamine; Dimethyl sulfide; Dimethyl sulfoxide; 5-O-Desmethyl Donepezil; 6-O-Desmethyldonepezil; Donepezil Metabolite M11; Donepezil Metabolite M12; Donepezil Metabolite M13; Donepezil Metabolite M14; Donepezil Metabolite M9; Etravarine Dihydroxylated (M4, M5, M6); Etravarine Dihydroxylated Glucuronide; Dihydroxyvoriconazole; Dihydroxyvoriconazole Glucuronide; 2-deoxy-D-ribose; Deoxyuridine; Dextrorphan; Dextrorphan O-Glucuronide; Efavirenz; Efavirenz Glucuronide; Eltrombopag; Eltrombopag Glucuronide (M2); Eltrombopag M3 (Glucuronide Conjugate); Eltrombopag M4 (Glucuronide Conjugate); Estradiol c; 17beta-estradiol 3-glucosiduronic acid; Estriol c; 16-Glucuronide-estriol; Estrone cytosol; estrone 3-glucosiduronic acid; Ethanolamine; ethanesulfonate; Ethanol; Ezetimibe; Ezetimibe Glucuronide; formaldehyde; 5-Fluorocytosine; Fe2+; Fe3+; Ferrichrome; Folate; Formate; D-Fructose; D-Fructuronate; L-Fucose 1-phosphate; Fumarate; fluvastatin; fluvstatin-glucuronide; des-isopropyl-dihydro-fluvastatin-tetranor; des-isopropyl-dihydro-fluvastatin-tetranor-glucuronide; D-Glucose 6-phosphate; D-Galactose; D-Galactarate; D-Galactonate; galactitol; D-Galacturonate; D-Glucosamine; gamma-butyrobetaine; glucuronide-conjugate of 3-methoxy-acetaminophen; D-glucose; D-gluconate; D-glucarate(2-); D-glucuronate; L-glutamine; Galantamine; Galantamine Glucuronide; L-glutamate; Glycine; Glycyl-L-asparagine; Glycyl-L-aspartate; glycine betaine; Glycerol; Glycerol 3-phosphate; glycolate; Gly-Cys; Glycyl-L-glutamine; Glycyl-L-glutamate; Glycylleucine; Glycyl-L-methionine; Glycylphenylalanine; Glycylproline; Glycyl-L-tyrosine; Gemfibrozil; Gemfibrozil 1-O-Beta-Glucuronide.
Boundary reactions, extracellular space, both ways: Gemfibrozil M1 (4-Ring Hydroxylated Metabolite); Gemfibrozil M2 (Benzyl Alcohol Metabolite); Gemfibrozil M3 (Benzoic Acid Metabolite); M3 Glucuronide; M2 Glucuronide; M1 Glucuronide; Guanosine; glucuronide-thiomethyl-acetaminophen conjugate; proton; Hydrogen; Water; Hexadecanoate (n-C16:0); hexanesulfonate; Hg2+; L-histidine; Hesperetin; Hesperetin 3,7-Diglucuronide; Hesperetin 3-O-Glucuronide (Aglycone Of Hesperidin); Hesperetin 3-O-Sulfate; Hesperetin 3-O-Glucuronide 7-Sulfate; Hesperetin 7-O-Glucuronide (Aglycone Of Hesperidin); Hesperetin 7-O-Sulfate; Hesperetin 7-O-Glucuronide 3-Sulfate; Hypoxanthine; ibuprofen-S; ibuprofen acyl glucuronide; L-Idonate; L-isoleucine; Indomethacin; Indomethacin Glucuronide; indole-3-acetate; Indole; Inosine; Indinavir; Indanyl Glucuronide M1; Isethionic acid; Isoniazid; Isosorbide 5-Mononitrate; Isosorbide 5-Mononitrate 2-Beta-D-Glucuronide; potassium; Ketoprofen (2-(3-Benzoylphenyl)Propionic Acid); Ketoprofen Glucuronide; D-lactate; L-lactate; Lactulose; Lactose; L-leucine; Losartan-E3174/ losartan-M6; Losartan; Losartan-N1-glucuronide; Losartan-M4 (glucuronide derivative); Losartan-N2-glucuronide / Losartan-M7; L-lysine; L-malate; Maltose; Maltohexaose; maltotriose; D-Mannose; D-Mannose 6-phosphate; mannotriose (beta-1,4); Midazolam; Midazolam Glucuronide; Midazolam-Glucuronide; methanol; D-Methionine; L-methionine; L-methionyl-L-alanine; L-methionine-R-sulfoxide; L-Methionine Sulfoxide; magnesium; Misonidazole; Misonidazole Glucuronide; Mn2+; D-Mannitol; 3-(n-Morpholino)Propanesulfonic Acid; Menaquinone 7; Menaquinone 8; Morphine; Morphine 3-Glucuronide; Morphine 6-Glucuronide; methanesulfonate; Metronidazole; Metronidazole Beta-D-Glucuronide; Sodium; Nicotinate; Nicotinamide; Nitrosochloramphenicol; Ammonium; NMN; Nitrite; Nitrate; Nisoldipine (M5); Nisoldipine (M5) Glucuronide; Norverapamil; Norverapamil Glucuronide; Nitrazepam, Benzalin, Neozepam; O2; octadecanoate (n-C18:0); O-Desmethylepigalantamine; O-Desmethylepigalantamine Glucuronide; O-Desmethylgalantamine; O-Desmethylgalantamine Glucuronide; Etravarine Monohydroxylated (M1, M2, M3); Etravarine Monohydroxylated Glucuronide (M7); P-Hydroxyphenobarbital; Phenobarbital O-Glucuronide; Ornithine; phenylacetate; Lead; p-Cresol; L-phenylalanine; Protoheme; p-hydroxyphenylpropionic acid; 3-(3-Hydroxyphenyl)Propionate Glucuronide; Phenacetin Glucuronide; hydrogenphosphate; Pimelate; (R)-Pantothenate; Propionate; Diphosphate; Phenylpropanoate; L-proline; Probenecid; Probenecid Acyl Beta-D-Glucuronide; Prontosil; Prontosil Glucuronide; Propranolol; Propranolol Glucuronide; Paroxetine Mi; Paroxetine Mii; Paroxetine Mii Glucuronide; Paroxetine Mi Glucuronide; Putrescine; pitavastatin; pitavastatin-glucuronide; pravastatin; pravastatin glucuronide; Pyridoxamine; Pyridoxal; Pyridoxine; Ubiquinone-8; R406; Lactam N-Glucuronide Of R406; R529; Glucuronide R529; R788 (Fostamatinib); Regorafenib; regorafenib-N-ß-glucuronide; Repaglinide; Repaglinide Acyl-Beta-D-Glucuronide.
Boundary reactions, extracellular space, both ways: D-ribose; Riboflavin; L-Rhamnose; SKF 104557 (N-Despropyl Ropinirole); SKF 104557 Carbamyl Glucuronide; SKF 96990; SKF 96990 Glucuronide; Hydroxy Ropinirole; SKF 89124 Glucuronide; rosuvastatin; rosuvastatin-glucuronide; Salicin; Sb-611855 (Intermediate Of M3); Sb_Y (Intermediate Of M4); D-glucitol; SCH 488128; SCH 57871; SCH 57871 Glucuronide; selenate; selenite; D-serine; L-serine; Nw 1689 (N-Dealkylated Safinamide); Nw 1689 Acyl Glucuronide; Sulfathiazole; Sulfathiazole Glucuronide; Siroheme; simvastatin-acyl-glucuronide; 2-Sulfamoylacetylphenol; 2-Sulfamoylacetylphenol Glucuronide; simvastatin dihydroxy acid form; SN-38; SN38 glucuronide; sulfate; Spermidine; Sulfinpyrazone; Sulfinpyrazone Glucuronide; Sulfinpyrazone Sulfone; Sulfinpyrazone Sulfone Glucuronide; Sitagliptin; Sitagliptin M3 (Ether Glucuronide Conjugate Of A Hydroxylated Derivative); Sitagliptin M4 (N-Carbomyl Glucuronide Conjugate); Succinate; Sucrose; sulfoacetate; D-Tagaturonate; N-(2-Methyl-3-Chlorophenyl)-Anthranilic Acid; Taurine; Troglitazone; Troglitazone Glucuronide; 5,6,7,8-Tetrahydrofolate; Thiamin; L-threonine; thiomethyl-sulphoxide-conjugate-acetaminophen; Thymidine; Tolfenamic Acid; Tolfenamic Acid 1A; Tolfenamic Acid 1B; Tolfenamic Acid 1X; Tolfenamic Acid 2; Tolfenamic Acid 2A; Tolfenamic Acid 3; Tolfenamic Acid 4; N-(2-Hydroxymethyl-3-Chlorophenyl)-Anthranilic Acid; N-(2-Hydroxymethyl-3-Chloro-4-Hydroxyphenyl)-Anthranilic Acid; N-(2-Formyl-3-Chlorophenyl) Anthranilic Acid; N-(2-Methyl-3- Chloro-4-Hydroxyphenyl)-Anthranilic Acid; Tolfenamic Acid M4A; N-(2-Methyl-3-Chloro-5-Hydroxyphenyl)-Anthranilic Acid; Tolfenamic Acid M5A; Tolfenamic Acid M5B; N-(2-Carboxy-3-Chlorophenyl)-Anthranilic Acid; N-(2-Methyl-3-Chloro-4-Metoxyphenyl)-Anthranilic Acid; Telmisartan; Telmisartan Glucuronide; trimethylamine; thiomethyl-conjugate-acetaminophen; Trimethylamine N-oxide; Tolcapone; Tolcapone N-Acetyl Amino Metabolite; Tolcapone N-Acetyl Amino Glucuronide; Tolcapone Amine Derivative; Tolcapone Amine Glucuronide; Tolcapone 3-Beta-D-Glucuronide; Tempol 1-O-Glucuronide And 4-O-Glucoside; Tempol 4-O-Glucoside; Tempol 4-O-Glucuronide; Tempol Hydroxylamine; Trehalose; L-tryptophan; thiomethyl-sulphoxide-acetaminophen-glucuronide; thiosulfate(2-); tetradecanoate (n-C14:0); L-tyrosine; uracil; Uridine; L-valine; Xanthine; aldehydo-D-xylose; Zinc.